A. rectalis H1 (complicatedZ/CGP): Exchange and demand reactions
Organism: an organism or community that the file does not name
59 reactions.

Boundary reactions, extracellular, both ways: Galactose; Pb; Salicin; L-Proline; Na+; Cd2+; Cbl; GLUM; D-Fructose; L-Glutamate; H+; Ca2+; Cu2+; D-Mannitol; chromate; NH3; Maltose; K+; Phosphate; Zn2+; Sucrose; Melibiose; Dulcose; Spermidine; Xylose; N-Acetyl-D-glucosamine; Gly-Cys; Ursin; Putrescine; XAN; Riboflavin; L-Arabinose; Sorbitol; Glycine; D-Mannose; Fe2+; Sulfate; Co2+; Hg2+; D-Glucose; TRHL; Mg; H2S2O3; BIOT; Vitamin B12; Uracil; CELB; Calomide; H2O; fe3; O2; Methanol; CO2; Enterobactin; Fe-enterochlin.
Boundary reactions, cytosol, leaves the system: Biomass; glycogen(n-1); 5'-Deoxyadenosine; p-Cresol.